Cardiolipin Biosynthesis CL(22:5(4Z,7Z,10Z,13Z,16Z)/16:1(9Z)/16:1(9Z)/18:0) (SMP0236777)

Organism: Homo sapiens
Category: Metabolite Pathway / Metabolic

Reactions among these elements
1. Dihydroxyacetone phosphate + NADH => Glycerol 3-phosphate + NAD; enzyme: Glycerol-3-phosphate dehydrogenase [NAD(+)], cytoplasmic (GPD1)
2. Osbondoyl-CoA + Glycerol 3-phosphate => Coenzyme A + LysoPA(22:5(4Z,7Z,10Z,13Z,16Z)/0:0); enzyme: Glycerol-3-phosphate acyltransferase (GPAM)
3. LysoPA(22:5(4Z,7Z,10Z,13Z,16Z)/0:0) + Palmitoleyl-CoA => PA(22:5(4Z,7Z,10Z,13Z,16Z)/16:1(9Z)) + Coenzyme A; enzyme: 1-Acyl-sn-glycerol-3-phosphate acyltransferase epsilon (AGPAT5)
4. Cytidine triphosphate + PA(22:5(4Z,7Z,10Z,13Z,16Z)/16:1(9Z)) => Pyrophosphate + CDP-DG(22:5(4Z,7Z,10Z,13Z,16Z)/16:1(9Z)); enzyme: Phosphatidate cytidylyltransferase 2 (CDS2)
5. CDP-DG(22:5(4Z,7Z,10Z,13Z,16Z)/16:1(9Z)) + Glycerol 3-phosphate => PGP(22:5(4Z,7Z,10Z,13Z,16Z)/16:1(9Z)) + Cytidine monophosphate; enzyme: CDP-diacylglycerol--glycerol-3-phosphate 3-phosphatidyltransferase, mitochondrial (PGS1)

Proteins
Glycerol-3-phosphate dehydrogenase [NAD(+)], cytoplasmic (GPD1, P21695); 1-Acyl-sn-glycerol-3-phosphate acyltransferase epsilon (AGPAT5, Q9NUQ2); Phosphatidate cytidylyltransferase 2 (CDS2, O95674); CDP-diacylglycerol--glycerol-3-phosphate 3-phosphatidyltransferase, mitochondrial (PGS1, Q32NB8); Phosphatidylglycerophosphatase and protein-tyrosine phosphatase 1 (PTPMT1, Q8WUK0); Cardiolipin synthase (CRLS1, Q9UJA2); Glycerol-3-phosphate acyltransferase

Genes in the diagram
GPAM

Metabolites
CDP-DG(16:1(9Z)/18:0); CDP-DG(22:5(4Z,7Z,10Z,13Z,16Z)/16:1(9Z)); Coenzyme A; Cytidine monophosphate; Cytidine triphosphate; Dihydroxyacetone phosphate; Glycerol 3-phosphate; Hydrogen Ion; LysoPA(22:5(4Z,7Z,10Z,13Z,16Z)/0:0); NAD; NADH; Osbondoyl-CoA; PA(22:5(4Z,7Z,10Z,13Z,16Z)/16:1(9Z)); Palmitoleyl-CoA; PG(16:0/16:0); PGP(22:5(4Z,7Z,10Z,13Z,16Z)/16:1(9Z)); Phosphate; Pyrophosphate; Water

Description
Cardiolipin (CL) is an important component of the inner mitochondrial membrane where it constitutes about 20% of the total lipid composition. It is essential for the optimal function of numerous enzymes that are involved in mitochondrial energy metabolism (Wikipedia). Cardiolipin biosynthesis occurs mainly in the mitochondria, but there also exists an alternative synthesis route for CDP-diacylglycerol that takes place in the endoplasmic reticulum. This second route may supplement this pathway. All membrane-localized enzymes are coloured dark green in the image. First, dihydroxyacetone phosphate (or glycerone phosphate) from glycolysis is used by the cytosolic enzyme glycerol-3-phosphate dehydrogenase [NAD(+)] to synthesize sn-glycerol 3-phosphate. Second, the mitochondrial outer membrane enzyme glycerol-3-phosphate acyltransferase esterifies an acyl-group to the sn-1 position of sn-glycerol 3-phosphate to form 1-acyl-sn-glycerol 3-phosphate (lysophosphatidic acid or LPA). Third, the enzyme 1-acyl-sn-glycerol-3-phosphate acyltransferase converts LPA into phosphatidic acid (PA or 1,2-diacyl-sn-glycerol 3-phosphate) by esterifying an acyl-group to the sn-2 position of the glycerol backbone. PA is then transferred to the inner mitochondrial membrane to continue cardiolipin synthesis. Fourth, magnesium-dependent phosphatidate cytidylyltransferase catalyzes the conversion of PA into CDP-diacylglycerol. Fifth, CDP-diacylglycerol--glycerol-3-phosphate 3-phosphatidyltransferase synthesizes phosphatidylglycerophosphate (PGP). Sixth, phosphatidylglycerophosphatase and protein-tyrosine phosphatase dephosphorylates PGP to form phosphatidylglycerol (PG). Last, cardiolipin synthase catalyzes the synthesis of cardiolipin by transferring a phosphatidyl group from a second CDP-diacylglycerol to PG. It requires a divalent metal cation cofactor.

References
PMID 16678169, PMID 21173190, PMID 22409430, PMID 16460752, PMID 24549054, PMID 7772607, PMID 14702039, PMID 17974005